Achromobacter xylosoxidans GCA_001299195.1 (cristalzucsd/Achromobacter_xylosoxidans): Valine, leucine, and isoleucine metabolism
Organism: Achromobacter xylosoxidans
16 reactions and 21 genes.
The model file names no subsystems; reactions are grouped by the subsystem or pathway that their identifiers have in BiGG, VMH, KEGG or MetaCyc, so a group may be only a fragment of its pathway.

1. 3-isopropylmalate dehydrogenase, EC 1.1.1.85
   NAD+ + 3-Carboxy-2-hydroxy-4-methylpentanoate -> H+ + NADH + 3-Carboxy-4-methyl-2-oxopentanoate  (cytoplasm)
   Genes: G_CUI80496__46__1 [CUI80496.1] or G_CUJ26218__46__1 [CUJ26218.1]

2. 2-Oxo-4-methyl-3-carboxypentanoate decarboxylation, EC 1.1.1.85
   H+ + 3-Carboxy-4-methyl-2-oxopentanoate -> 4-Methyl-2-oxopentanoate + CO2  (cytoplasm)
   Genes: G_CUI80496__46__1 [CUI80496.1]

3. Leucine transaminase, EC 2.6.1.42, 2.6.1.6, 2.6.1.67
   4-Methyl-2-oxopentanoate + L-Glutamate <-> 2-Oxoglutarate + L-Leucine  (cytoplasm)
   Genes: G_CUJ15740__46__1 [CUJ15740.1] or G_CUI86477__46__1 [CUI86477.1]

4. Isoleucine transaminase, EC 2.6.1.42
   2-Oxoglutarate + L-Isoleucine <-> L-Glutamate + (S)-3-Methyl-2-oxopentanoate  (cytoplasm)
   Genes: G_CUJ15740__46__1 [CUJ15740.1] or G_CUI86477__46__1 [CUI86477.1]

5. Valine transaminase, EC 2.6.1.42, 2.6.1.6
   2-Oxoglutarate + L-Valine <-> L-Glutamate + 3-Methyl-2-oxobutanoate  (cytoplasm)
   Genes: G_CUI70658__46__1 [CUI70658.1] or G_CUJ15740__46__1 [CUJ15740.1] or G_CUJ15740__46__1 [CUJ15740.1]

6. 2-isopropylmalate synthase, EC 2.3.3.13
   Acetyl-CoA + 3-Methyl-2-oxobutanoate + H2O -> H+ + 3-Carboxy-3-hydroxy-4-methylpentanoate + CoA  (cytoplasm)
   Genes: G_CUI88870__46__1 [CUI88870.1] or G_CUJ36171__46__1 [CUJ36171.1]

7. 2-isopropylmalate hydratase, EC 4.2.1.33
   2-Isopropylmaleate + H2O <-> 3-Carboxy-3-hydroxy-4-methylpentanoate  (cytoplasm)
   Genes: (G_CUI69301__46__1 [CUI69301.1] or G_CUI80532__46__1 [CUI80532.1]) and (G_CUI80509__46__1 [CUI80509.1] or G_CUI69278__46__1 [CUI69278.1])

8. Valine-pyruvate aminotransferase, EC 2.6.1.66
   3-Methyl-2-oxobutanoate + L-Alanine <-> L-Valine + Pyruvate  (cytoplasm)
   Genes: G_CUJ48055__46__1 [CUJ48055.1]

9. 2-aceto-2-hydroxybutanoate synthase, EC 2.2.1.6
   H+ + 2-Oxobutanoate + Pyruvate -> (S)-2-Aceto-2-hydroxybutanoate + CO2  (cytoplasm)
   Genes: (G_CUJ08347__46__1 [CUJ08347.1] or G_CUJ08347__46__1 [CUJ08347.1]) and G_CUJ08326__46__1 [CUJ08326.1]

10. Ketol-acid reductoisomerase (2-Acetolactate), EC 1.1.1.86
   H+ + (S)-2-Aceto-2-hydroxybutanoate + NADPH <-> NADP+ + (R)-2,3-Dihydroxy-3-methylpentanoate  (cytoplasm)
   Genes: G_CUJ08311__46__1 [CUJ08311.1]

11. Dihydroxy-acid dehydratase (2,3-dihydroxy-3-methylpentanoate), EC 4.2.1.9
   (R)-2,3-Dihydroxy-3-methylpentanoate -> H2O + (S)-3-Methyl-2-oxopentanoate  (cytoplasm)
   Genes: G_CUJ27787__46__1 [CUJ27787.1] or G_CUI54467__46__1 [CUI54467.1] or G_CUJ36130__46__1 [CUJ36130.1]

12. Acetolactate synthase, EC 2.2.1.6
   H+ + 2 Pyruvate -> (S)-2-Acetolactate + CO2  (cytoplasm)
   Genes: (G_CUJ08347__46__1 [CUJ08347.1] or G_CUJ08347__46__1 [CUJ08347.1]) and G_CUJ08326__46__1 [CUJ08326.1]

13. Ketol-acid reductoisomerase (2,3-dihydroxy-3-methylbutanoate), EC 1.1.1.86, 1.1.1.383
   (R)-2,3-Dihydroxy-3-methylbutanoate + NADP+ <-> H+ + (S)-2-Acetolactate + NADPH  (cytoplasm)
   Genes: G_CUJ08311__46__1 [CUJ08311.1]

14. Dihydroxy-acid dehydratase (2,3-dihydroxy-3-methylbutanoate), EC 4.2.1.9
   (R)-2,3-Dihydroxy-3-methylbutanoate -> 3-Methyl-2-oxobutanoate + H2O  (cytoplasm)
   Genes: G_CUJ27787__46__1 [CUJ27787.1] or G_CUI54467__46__1 [CUI54467.1] or G_CUJ36130__46__1 [CUJ36130.1]

15. 3-isopropylmalate dehydratase, EC 4.2.1.33
   3-Carboxy-2-hydroxy-4-methylpentanoate <-> 2-Isopropylmaleate + H2O  (cytoplasm)
   Genes: (G_CUI80532__46__1 [CUI80532.1] or G_CUI69301__46__1 [CUI69301.1]) and (G_CUI80509__46__1 [CUI80509.1] or G_CUI69278__46__1 [CUI69278.1])

16. L-threonine deaminase, EC 4.3.1.19
   L-Threonine -> Ammonium + 2-Oxobutanoate  (cytoplasm)
   Genes: G_CUJ28831__46__1 [CUJ28831.1] or G_CUI53257__46__1 [CUI53257.1] or G_CUI75533__46__1 [CUI75533.1]